AGORA2 Escherichia coli KTE33: Histidine metabolism
Organism: Escherichia coli KTE33
16 reactions and 17 genes.

1. ATP phosphoribosyltransferase (ATPPRT), EC 2.4.2.17
   ATP + 5-Phospho-alpha-D-ribose 1-diphosphate => Diphosphate + 1-(5-Phosphoribosyl)-ATP  (cytosol)
   Genes: 1169351.3.1071_1.peg

2. phosphoribosyl-ATP pyrophosphatase (PRATPP), EC 3.6.1.31
   H2O + 1-(5-Phosphoribosyl)-ATP => H+ + Diphosphate + 1-(5-Phosphoribosyl)-AMP  (cytosol)
   Genes: 1169351.3.1078_5_4.peg

3. phosphoribosyl-AMP cyclohydrolase (PRAMPC), EC 3.5.4.19
   H2O + 1-(5-Phosphoribosyl)-AMP => 1-(5-Phosphoribosyl)-5-[(5-phosphoribosylamino)methylideneamino]imidazole-4-carboxamide  (cytosol)
   Genes: 1169351.3.1078_5_4.peg

4. 1-(5-phosphoribosyl)-5-[(5-phosphoribosylamino)methylideneamino)imidazole-4-carboxamide isomerase (PRMICI), EC 5.3.1.16
   1-(5-Phosphoribosyl)-5-[(5-phosphoribosylamino)methylideneamino]imidazole-4-carboxamide <=> 5-[(5-phospho-1-deoxyribulos-1-ylamino)methylideneamino]-1-(5-phosphoribosyl)imidazole-4-carboxamide  (cytosol)
   Genes: 1169351.3.1076_6.peg

5. Imidazole-glycerol-3-phosphate synthase (IG3PS), EC 2.4.2.-
   L-glutamine + 5-[(5-phospho-1-deoxyribulos-1-ylamino)methylideneamino]-1-(5-phosphoribosyl)imidazole-4-carboxamide => 5-Amino-1-(5-Phospho-D-ribosyl)imidazole-4-carboxamide + D-erythro-1-(Imidazol-4-yl)glycerol 3-phosphate + L-glutamate + H+  (cytosol)
   Genes: 1169351.3.1075_7.peg

6. imidazoleglycerol-phosphate dehydratase (IGPDH), EC 4.2.1.19
   D-erythro-1-(Imidazol-4-yl)glycerol 3-phosphate => H2O + 3-(Imidazol-4-yl)-2-oxopropyl phosphate  (cytosol)
   Genes: 1169351.3.1074_11_8.peg

7. Histidinol-phosphate aminotransferase (EC 2.6.1.9) (HSTPTr)
   2-Oxoglutarate + L-Histidinol phosphate <=> L-glutamate + 3-(Imidazol-4-yl)-2-oxopropyl phosphate  (cytosol)
   Genes: 1169351.3.1073_9.peg

8. formimidoylglutamase (FGLU), EC 3.5.3.8
   N-Formimidoyl-L-glutamate + H2O + H+ => Formamide + L-glutamate  (cytosol)
   Genes: WEW_RS02385

9. histidinol-phosphatase (HISTP), EC 3.1.3.15
   H2O + L-Histidinol phosphate => L-Histidinol + phosphate  (cytosol)
   Genes: 1169351.3.1074_11_8.peg

10. histidinol dehydrogenase (HISTD), EC 1.1.1.23
   H2O + L-Histidinol + 2 NAD+ => 3 H+ + L-histidine + 2 NADH  (cytosol)
   Genes: 1169351.3.1072_15.peg

11. Histidine Decarboxylase (HISDC), EC 4.1.1.22, 4.1.1.28
   H+ + L-histidine => CO2 + Histamine  (cytosol)
   Genes: WEW_RS12895 or WP_016158815.1

12. L-histidinol:NAD+ oxidoreductase (HISTDOX)
   L-Histidinol + NAD+ <=> H+ + L-Histidinal + NADH  (cytosol)
   Genes: (WEW_RS15795 or WP_016158495.1) or (WP_016158495.1 or WEW_RS15795)

13. L-histidinal:NAD+ oxidoreductase (HISTLOX)
   H2O + L-Histidinal + NAD+ => 2 H+ + L-histidine + NADH  (cytosol)
   Genes: (WEW_RS15795 or WP_016158495.1) or (WEW_RS15795 or WP_016158495.1)

14. Imidazole Acetaldeyde Dehydrogenase (IMACTD), EC 1.2.1.3
   H2O + imidazole-4-acetaldehyde + NAD+ => 2 H+ + imidazol-4-ylacetate + NADH  (cytosol)
   Genes: WP_000153502.1 or WP_016158842.1 or WP_001098299.1

15. iad[c] amidohydrolase (INHINDH), EC 3.5.1.4
   H2O + Indole-3-acetamide => indole-3-acetate + Ammonium  (cytosol)
   Genes: WEW_RS08175

16. N-Formyl-L-aspartate amidohydrolase (NFASPAH)
   H2O + N-Formyl-L-aspartate <=> L-aspartate + Formate  (cytosol)
   Genes: WEW_RS19470

Genes: 1169351.3.1071_1.peg, WEW_RS02385, WEW_RS12895, WP_016158815.1, 1169351.3.1072_15.peg, WEW_RS15795, WP_016158495.1, 1169351.3.1074_11_8.peg, 1169351.3.1073_9.peg, 1169351.3.1075_7.peg, WP_000153502.1, WP_016158842.1, WP_001098299.1, WEW_RS08175, WEW_RS19470, 1169351.3.1078_5_4.peg, 1169351.3.1076_6.peg